One subsystem of Lactobacillus johnsonii pf01 (Tjmoutinho/Lactobacillus), a genome-scale metabolic model of Lactobacillus johnsonii pf01: 15 reactions and 2 genes.
The model file names no subsystems; reactions are grouped by the subsystem or pathway that their identifiers have in BiGG, VMH, KEGG or MetaCyc, so a group may be only a fragment of its pathway.

1. L-Glutamate:tRNA(Glu) ligase (AMP-forming), EC 6.1.1.17, 6.1.1.24
   ATP + L-Glutamate + tRNA-Glu → PPi + AMP + H+ + L-Glutamyl-tRNA-Glu  (cytosol)
   Genes: 1037411_._3_._peg_._43

2. Nicotinate-nucleotide:dimethylbenzimidazole phospho-D-ribosyltransferase, EC 2.4.2.21
   Nicotinate ribonucleotide + Dimethylbenzimidazole → H+ + Niacin + alpha-Ribazole 5'-phosphate  (cytosol)

3. alpha-ribazole 5-phosphate phosphatase, EC 3.1.3.73
   H2O + alpha-Ribazole 5'-phosphate → Phosphate + alpha-Ribazole  (cytosol)
   Genes: 1037411_._3_._peg_._1369

4. Adenosylcobalamin 5'-phosphate synthase, EC 2.7.8.26
   alpha-Ribazole + Adenosylcobinamide-GDP → H+ + GMP + Calomide  (cytosol)

5. Fe(II):oxygen oxidoreductase, EC 1.16.3.1
   2 H2O + 4 fe3 → O2 + 4 H+ + 4 Fe2+  (cytosol)

6. S-Adenosyl-L-methionine:uroporphyrin-III C-methyltransferase, EC 4.99.1.4
   Sirohydrochlorin + Fe2+ → 2 H+ + Siroheme  (cytosol)

7. ATP:cobinamide Cobeta-adenosyltransferase, EC 2.5.1.17
   ATP + H+ + Cobinamide → Triphosphate + Adenosyl cobinamide  (cytosol)

8. Adenosyl cobinamide kinase, EC 2.7.1.156
   ATP + Adenosyl cobinamide → ADP + H+ + Adenosyl cobinamide phosphate  (cytosol)

9. Adenosyl cobinamide phosphate guanyltransferase, EC 2.7.7.62
   GTP + Adenosyl cobinamide phosphate → PPi + H+ + Adenosylcobinamide-GDP  (cytosol)

10. protoheme ferro-lyase (protoporphyrin-forming), EC 4.99.1.1
   Heme + 2 H+ → Protoporphyrin + Fe2+  (cytosol)

11. Protoporphyrinogen-IX:oxygen oxidoreductase, EC 1.3.3.4
   6 H2O + 2 Protoporphyrin → 3 O2 + 2 ProtoporphyrinogenIX  (cytosol)

12. Coproporphyrinogen:oxygen oxidoreductase(decarboxylating), EC 1.3.3.3
   2 H2O + 2 CO2 + ProtoporphyrinogenIX → O2 + 2 H+ + CoproporphyrinogenIII  (cytosol)

13. Uroporphyrinogen-III carboxy-lyase, EC 4.1.1.37
   4 CO2 + CoproporphyrinogenIII → 4 H+ + UroporphyrinogenIII  (cytosol)

14. S-Adenosyl-L-methionine:uroporphyrin-III C-methyltransferase, EC 2.1.1.107
   2 S-Adenosyl-L-methionine + UroporphyrinogenIII → 2 S-Adenosyl-homocysteine + H+ + Precorrin 2  (cytosol)

15. S-Adenosyl-L-methionine:uroporphyrin-III C-methyltransferase, EC 1.3.1.76
   NAD + Precorrin 2 → NADH + 2 H+ + Sirohydrochlorin  (cytosol)

Genes: 1037411_._3_._peg_._43, 1037411_._3_._peg_._1369

Subsystem: Porphyrin and chlorophyll metabolism